Biotin metabolism in Escherichia coli KTE129
Subsystem of AGORA2 Escherichia coli KTE129, a genome-scale metabolic model of Escherichia coli KTE129, version 2.01. It holds 19 reactions and 13 genes.

- L-alanine + H+ + Pimeloyl-CoA ⇌ 8-Amino-7-oxononanoate + CO2 + CoA in the cytosol. 8-amino-7-oxononanoate synthase (EC 2.3.1.47), no gene assigned.
- 8-Amino-7-oxononanoate + S-Adenosyl-L-methionine ⇌ S-Adenosyl-4-methylthio-2-oxobutanoate + 7,8-Diaminononanoate in the cytosol. adenosylmethionine-8-amino-7-oxononanoate transaminase (EC 2.6.1.62), encoded by 1169384.3.830.peg.
- ATP + CO2 + 7,8-Diaminononanoate → ADP + Dethiobiotin + 3 H+ + phosphate in the cytosol. dethiobiotin synthase (EC 6.3.3.3), encoded by 1169384.3.1703.peg or 1169384.3.834.peg.
- S-Adenosyl-L-methionine + Dethiobiotin + Sulfur → Biotin + 5-Deoxyadenosine + H+ + L-methionine in the cytosol. Biotin synthase (EC 2.8.1.6), encoded by 1169384.3.831.peg.
- Biotin amide + H2O ⇌ Biotin + Ammonium in the cytosol. Biotin-amide amidohydrolase, encoded by WP_001298411.1 or WIS_RS03700.
- d-biotin d-sulfoxide + H+ + NADH → Biotin + H2O + NAD+ in the cytosol. Biotin sulfoxide reductase (EC 1.-.-.-), encoded by WP_001540040.1 or WIS_RS06100.
- d-biotin d-sulfoxide + H+ + NADPH → Biotin + H2O + NADP+ in the cytosol. Biotin sulfoxide reductase (EC 1.-.-.-), encoded by WIS_RS06100 or WP_001540040.1.
- Holocarboxylase (biotin covalent bound to Lys residue of apoC) + ATP + Bicarbonate → ADP + Carboxybiotin-carboxyl-carrier protein + H+ + phosphate in the cytosol. biotin-carboxyl-carrier-protein:carbon-dioxide ligase (ADP-forming), encoded by (WIS_RS07635 and unknown gene and WIS_RS03615 and WIS_RS07630) or WP_000815579.1.
- Biocytin + H2O → Biotin + L-lysine in the cytosol. Biotinidase (Biotin) (EC 3.5.1.12), encoded by WP_001298411.1 or WIS_RS03700.
- S-Adenosyl-L-methionine + Malonyl-CoA → S-Adenosyl-L-homocysteine + Malonyl-CoA methyl ester in the cytosol. Malonyl-CoA methyltransferase BioC (EC 2.1.1.197), no gene assigned.
- H+ + Malonyl-[acyl-carrier protein] + Malonyl-CoA methyl ester → 3-ketoglutaryl-ACP methyl ester + CO2 + CoA in the cytosol. Malonyl-CoA condensation catalyzed by FabH, no gene assigned.
- 3-ketoglutaryl-ACP methyl ester + H+ + NADPH → 3-hydroxyglutaryl-ACP methyl ester + NADP+ in the cytosol. 3-ketoacyl-ACP-reductase (FabG), no gene assigned.
- 3-hydroxyglutaryl-ACP methyl ester → Enoylglutaryl-ACP methyl ester + H2O in the cytosol. 3-hydroxyacyl-ACP-dehydratase (FabZ), no gene assigned.
- Enoylglutaryl-ACP methyl ester + H+ + NADPH → Glutaryl-ACP methyl ester + NADP+ in the cytosol. Enoyl-ACP-reductase (FabI), no gene assigned.
- Glutaryl-ACP methyl ester + H+ + Malonyl-[acyl-carrier protein] → 3-ketopimeloyl-ACP methyl ester + acyl carrier protein + CO2 in the cytosol. Glutaryl-ACP condensation catalyzed by FabB or FabF, no gene assigned.
- 3-ketopimeloyl-ACP methyl ester + H+ + NADPH → 3-hydroxypimeloyl-ACP methyl ester + NADP+ in the cytosol. 3-ketoacyl-ACP-reductase (FabG), no gene assigned.
- 3-hydroxypimeloyl-ACP methyl ester → Enoylpimeloyl-ACP methyl ester + H2O in the cytosol. 3-hydroxyacyl-ACP-dehydratase (FabZ), no gene assigned.
- Enoylpimeloyl-ACP methyl ester + H+ + NADPH → NADP+ + Pimeloyl-ACP methyl ester in the cytosol. Enoyl-ACP-reductase (FabI), no gene assigned.
- H2O + Pimeloyl-ACP methyl ester → H+ + methanol + Pimeloyl-ACP in the cytosol. Cleavage of ester from pimeloyl-ACP methyl ester (BioH) (EC 3.1.1.85), encoded by 1169384.3.3702_4.peg.